One subsystem of GCA_000020225.1 (dienerlab/2026_strain_course), a genome-scale metabolic model of an organism or community that the file does not name: 3 reactions and 1 gene.

1. ATP phosphohydrolase (protein-secreting), EC 7.1.2.2
   H2O + ATP => Phosphate + H+ + ADP  (cytosol)
   Genes: CP001071_1_511
   KEGG R00086; MetaNetX MNXR96131

2. F(1)-ATPase, EC 7.1.2.2
   Phosphate [cytosol] + ADP [cytosol] + 4 H+ [extracellular space] => H2O [cytosol] + 3 H+ [cytosol] + ATP [cytosol]
   Genes: CP001071_1_511
   MetaNetX MNXR96136

3. ATP synthase (three protons for one ATP), EC 7.1.2.2
   H2O [cytosol] + 2 H+ [cytosol] + ATP [cytosol] => Phosphate [cytosol] + ADP [cytosol] + 3 H+ [extracellular space]
   Genes: CP001071_1_511

Subsystem: ATP biosynthesis